One subsystem of Treponema_bryantii_NK4A124_[TrebryNK4A124_FD] (thh32/MiMiC2), a genome-scale metabolic model of Treponema bryantii NK4A124: 3 reactions and 1 gene.

reaction | equation | compartment | EC | gene rule | PMID
L-Tryptophan:2-oxoglutarate aminotransferase | 2-Oxoglutarate + L-Tryptophan <=> L-Glutamate + Indolepyruvate | cytosol | 2.6.1.1, 2.6.1.57, 2.6.1.27 | scaffold00004_81710_80571 | -
L-Phenylalanine:2-oxoglutarate aminotransferase | 2-Oxoglutarate + L-Phenylalanine <=> L-Glutamate + Phenylpyruvate | cytosol | 2.6.1.1, 2.6.1.57, 2.6.1.27 | scaffold00004_81710_80571 | -
5-Hydroxy-L-tryptophan:2-oxoglutarate aminotransferase | 2-Oxoglutarate + 5-Hydroxy-L-tryptophan <=> L-Glutamate + 5-Hydroxyindolepyruvate | cytosol | 2.6.1.1, 2.6.1.57, 2.6.1.27 | scaffold00004_81710_80571 | -

Subsystem: L-phenylalanine biosynthesis I